Metabolic pathways - Helicobacter pylori oki673 (part 4 of 4)
KEGG pathway hpyg01100
Organism: Helicobacter pylori oki673 (Prokaryotes > Bacteria > Campylobacterota > Helicobacter)
Genes are placed on KEGG's reference pathway by orthology. The organism may not use every step.
Only part of this genome's gene assignments is listed here.

## Further reactions
* Deoxyguanosine <=> dGMP. dGMP + H2O <=> Deoxyguanosine + Orthophosphate (R01968, EC 3.1.3.5). Catalysed by 5'/3'-nucleotidase: HPOKI673_04710.
* Deoxyguanosine <=> Guanine. Deoxyguanosine + Orthophosphate <=> Guanine + 2-Deoxy-D-ribose 1-phosphate (R01969, EC 2.4.2.1). Catalysed by purine-nucleoside phosphorylase: deoD.
* Tetrahydrofolate <=> 10-Formyltetrahydrofolate. 10-Formyltetrahydrofolate + H2O <=> Formate + Tetrahydrofolate (R00944, EC 3.5.1.10). Catalysed by formyltetrahydrofolate deformylase: HPOKI673_07140.
* Tetrahydrofolate <=> 10-Formyltetrahydrofolate. L-Methionyl-tRNA + 10-Formyltetrahydrofolate <=> Tetrahydrofolate + N-Formylmethionyl-tRNA (R03940, EC 2.1.2.9). Catalysed by methionyl-tRNA formyltransferase: HPOKI673_05670.
* Adenylyl sulfate <=> P1,P4-Bis(5'-adenosyl)tetraphosphate. Adenylyl sulfate + ATP <=> Sulfate + P1,P4-Bis(5'-adenosyl)tetraphosphate (R01618, EC 2.7.7.53). Catalysed by ATP adenylyltransferase: HPOKI673_03740.
* Adenosine <=> Adenine. Adenosine + Orthophosphate <=> Adenine + alpha-D-Ribose 1-phosphate (R01561, EC 2.4.2.1). Catalysed by purine-nucleoside phosphorylase: deoD.
* AMP <=> Adenine. AMP + Diphosphate <=> Adenine + 5-Phospho-alpha-D-ribose 1-diphosphate (R00190, EC 2.4.2.7). Catalysed by adenine phosphoribosyltransferase: HPOKI673_02910.
* P1,P4-Bis(5'-adenosyl)tetraphosphate <=> ADP. ADP + ATP <=> Orthophosphate + P1,P4-Bis(5'-adenosyl)tetraphosphate (R00126, EC 2.7.7.53). Catalysed by ATP adenylyltransferase: HPOKI673_03740.
* 3',5'-Cyclic AMP <=> AMP. 3',5'-Cyclic AMP + H2O <=> AMP (R00191, EC 3.1.4.17). Catalysed by 3',5'-cyclic-nucleotide phosphodiesterase: HPOKI673_02125.
* dADP <=> dAMP. ATP + dAMP <=> ADP + dADP (R01547, EC 2.7.4.3). Catalysed by adenylate kinase: HPOKI673_03140.
* dAMP <=> Deoxyadenosine. dAMP + H2O <=> Deoxyadenosine + Orthophosphate (R02088, EC 3.1.3.5). Catalysed by 5'/3'-nucleotidase: HPOKI673_04710.
* Deoxyadenosine <=> Adenine. Deoxyadenosine + Orthophosphate <=> Adenine + 2-Deoxy-D-ribose 1-phosphate (R02557, EC 2.4.2.1). Catalysed by purine-nucleoside phosphorylase: deoD.
* 1-(5'-Phosphoribosyl)-5-amino-4-imidazolecarboxamide <=> 5-Amino-4-imidazolecarboxyamide. 1-(5'-Phosphoribosyl)-5-amino-4-imidazolecarboxamide + Diphosphate <=> 5-Amino-4-imidazolecarboxyamide + 5-Phospho-alpha-D-ribose 1-diphosphate (R04378, EC 2.4.2.7). Catalysed by adenine phosphoribosyltransferase: HPOKI673_02910.
* Hypoxanthine <=> Deoxyinosine. Deoxyinosine + Orthophosphate <=> Hypoxanthine + 2-Deoxy-D-ribose 1-phosphate (R02748, EC 2.4.2.1). Catalysed by purine-nucleoside phosphorylase: deoD.
* IMP <=> GMP. IMP + Ammonia + NADP+ <=> GMP + NADPH + H+ (R01134, EC 1.7.1.7). Catalysed by GMP reductase: HPOKI673_04345.
* Dimethylallyl diphosphate <=> tRNA containing 6-isopentenyladenosine. Dimethylallyl diphosphate + tRNA adenine <=> Diphosphate + tRNA containing 6-isopentenyladenosine (R01122, EC 2.5.1.75). Catalysed by tRNA dimethylallyltransferase: HPOKI673_07035.
* 2-Oxobutanoate <=> Propanoyl-CoA. 2 Oxidized ferredoxin + 2-Oxobutanoate + CoA <=> 2 Reduced ferredoxin + Propanoyl-CoA + CO2 + 2 H+ (R01199, EC 1.2.7.1). Catalysed by pyruvate ferredoxin oxidoreductase alpha subunit: porA; pyruvate ferredoxin oxidoreductase beta subunit: HPOKI673_05520; pyruvate ferredoxin oxidoreductase delta subunit: porD; pyruvate ferredoxin oxidoreductase gamma subunit: porC.
* D-Fructose 1-phosphate <=> Glycerone phosphate. D-Fructose 1-phosphate <=> Glycerone phosphate + D-Glyceraldehyde (R02568, EC 4.1.2.13). Catalysed by fructose-bisphosphate aldolase, class II: HPOKI673_00960.
* beta-D-Glucose <=> beta-D-Glucose 6-phosphate. ATP + beta-D-Glucose <=> ADP + beta-D-Glucose 6-phosphate (R01600, EC 2.7.1.2). Catalysed by glucokinase: HPOKI673_05475.
* CMP <=> Cytidine. CMP + H2O <=> Cytidine + Orthophosphate (R00511, EC 3.1.3.5). Catalysed by 5'/3'-nucleotidase: HPOKI673_04710.
* dCTP <=> dUTP. dCTP + H2O <=> dUTP + Ammonia (R02325, EC 3.5.4.13). Catalysed by dCTP deaminase: HPOKI673_05365.
* dUDP <=> dUMP. ATP + dUMP <=> ADP + dUDP (R02098, EC 2.7.4.9). Catalysed by dTMP kinase: HPOKI673_07365.
* L-Serine <=> Dehydroalanine. L-Serine <=> Dehydroalanine + H2O (R00590, EC 4.3.1.17). Catalysed by L-serine dehydratase: HPOKI673_00730.
* L-Serine <=> 5,10-Methylenetetrahydromethanopterin. L-Serine + 5,6,7,8-Tetrahydromethanopterin <=> 5,10-Methylenetetrahydromethanopterin + Glycine + H2O (R09099, EC 2.1.2.1). Catalysed by glycine hydroxymethyltransferase: HPOKI673_01000.
* Uroporphyrinogen I <=> Coproporphyrinogen I. Uroporphyrinogen I <=> Coproporphyrinogen I + 4 CO2 (R04972, EC 4.1.1.37). Catalysed by uroporphyrinogen decarboxylase: HPOKI673_03080.
* Hydroxyproline <=> L-1-Pyrroline-3-hydroxy-5-carboxylate. Hydroxyproline + NAD+ <=> L-1-Pyrroline-3-hydroxy-5-carboxylate + NADH + H+ (R03291, EC 1.5.1.2). Catalysed by pyrroline-5-carboxylate reductase: HPOKI673_05765.
* Hydroxyproline <=> L-1-Pyrroline-3-hydroxy-5-carboxylate. Hydroxyproline + NADP+ <=> L-1-Pyrroline-3-hydroxy-5-carboxylate + NADPH + H+ (R03293, EC 1.5.1.2). Catalysed by pyrroline-5-carboxylate reductase: HPOKI673_05765.
* alpha-D-Ribose 1-phosphate <=> D-Ribose 5-phosphate (R01057, EC 5.4.2.2, 5.4.2.7). Catalysed by phosphopentomutase: HPOKI673_05885; phosphomannomutase / phosphoglucomutase: HPOKI673_06415.
* UMP <=> Uridine. UMP + H2O <=> Uridine + Orthophosphate (R00963, EC 3.1.3.5). Catalysed by 5'/3'-nucleotidase: HPOKI673_04710.
* Thiamin diphosphate <=> Thiamin triphosphate. Thiamin diphosphate + ADP <=> Thiamin triphosphate + AMP (R11319, EC 2.7.4.3). Catalysed by adenylate kinase: HPOKI673_03140.
* 2-Polyprenyl-6-methoxy-1,4-benzoquinone <=> 2-Polyprenyl-3-methyl-6-methoxy-1,4-benzoquinone. 2-Polyprenyl-6-methoxy-1,4-benzoquinone + S-Adenosyl-L-methionine <=> 2-Polyprenyl-3-methyl-6-methoxy-1,4-benzoquinone + S-Adenosyl-L-homocysteine (R08774). Catalysed by demethylmenaquinone methyltransferase / 2-methoxy-6-polyprenyl-1,4-benzoquinol methylase: HPOKI673_07410.
* meso-2,6-Diaminoheptanedioate <=> UDP-N-acetylmuramoyl-L-alanyl-gamma-D-glutamyl-meso-2,6-diaminopimelate. ATP + UDP-N-acetylmuramoyl-L-alanyl-D-glutamate + meso-2,6-Diaminoheptanedioate <=> ADP + Orthophosphate + UDP-N-acetylmuramoyl-L-alanyl-gamma-D-glutamyl-meso-2,6-diaminopimelate (R02788, EC 6.3.2.13). Catalysed by UDP-N-acetylmuramoyl-L-alanyl-D-glutamate--2,6-diaminopimelate ligase: HPOKI673_07465.
* UDP-N-acetylmuramoyl-L-alanyl-gamma-D-glutamyl-meso-2,6-diaminopimelate <=> UDP-N-acetylmuramoyl-L-alanyl-D-glutamyl-6-carboxy-L-lysyl-D-alanyl-D-alanine. ATP + UDP-N-acetylmuramoyl-L-alanyl-gamma-D-glutamyl-meso-2,6-diaminopimelate + D-Alanyl-D-alanine <=> ADP + Orthophosphate + UDP-N-acetylmuramoyl-L-alanyl-D-glutamyl-6-carboxy-L-lysyl-D-alanyl-D-alanine (R04617, EC 6.3.2.10). Catalysed by UDP-N-acetylmuramoyl-tripeptide--D-alanyl-D-alanine ligase: HPOKI673_03735.
* UDP-N-acetylmuramoyl-L-alanyl-D-glutamyl-6-carboxy-L-lysyl-D-alanyl-D-alanine <=> Undecaprenyl-diphospho-N-acetylmuramoyl-L-alanyl-D-glutamyl-meso-2,6-diaminopimeloyl-D-alanyl-D-alanine. UDP-N-acetylmuramoyl-L-alanyl-D-glutamyl-6-carboxy-L-lysyl-D-alanyl-D-alanine + di-trans,poly-cis-Undecaprenyl phosphate <=> UMP + Undecaprenyl-diphospho-N-acetylmuramoyl-L-alanyl-D-glutamyl-meso-2,6-diaminopimeloyl-D-alanyl-D-alanine (R05630, EC 2.7.8.13). Catalysed by phospho-N-acetylmuramoyl-pentapeptide-transferase: HPOKI673_02660.
* Undecaprenyl-diphospho-N-acetylmuramoyl-L-alanyl-D-glutamyl-meso-2,6-diaminopimeloyl-D-alanyl-D-alanine <=> Undecaprenyl-diphospho-N-acetylmuramoyl-(N-acetylglucosamine)-L-alanyl-D-glutamyl-meso-2,6-diaminopimeloyl-D-alanyl-D-alanine. Undecaprenyl-diphospho-N-acetylmuramoyl-L-alanyl-D-glutamyl-meso-2,6-diaminopimeloyl-D-alanyl-D-alanine + UDP-N-acetyl-alpha-D-glucosamine <=> Undecaprenyl-diphospho-N-acetylmuramoyl-(N-acetylglucosamine)-L-alanyl-D-glutamyl-meso-2,6-diaminopimeloyl-D-alanyl-D-alanine + UDP (R05032, EC 2.4.1.227). Catalysed by UDP-N-acetylglucosamine--N-acetylmuramyl-(pentapeptide) pyrophosphoryl-undecaprenol N-acetylglucosamine transferase: HPOKI673_05750.
* (Indol-3-yl)acetamide <=> Indole-3-acetate. (Indol-3-yl)acetamide + H2O <=> Indole-3-acetate + Ammonia (R03096, EC 3.5.1.4). Catalysed by amidase: amiE.
* 3-Hydroxyanthranilate <=> Cinnavalininate. 2 3-Hydroxyanthranilate + 4 Oxygen <=> Cinnavalininate + 2 Superoxide + 2 Hydrogen peroxide + 2 H+ (R02670, EC 1.11.1.6). Catalysed by catalase: HPOKI673_02610, HPOKI673_04445.
* Nicotinate D-ribonucleotide <=> Nicotinate D-ribonucleoside. Nicotinate D-ribonucleotide + H2O <=> Nicotinate D-ribonucleoside + Orthophosphate (R03346, EC 3.1.3.5). Catalysed by 5'/3'-nucleotidase: HPOKI673_04710.
* Nicotinate D-ribonucleoside <=> Nicotinate. Nicotinate D-ribonucleoside + Orthophosphate <=> Nicotinate + alpha-D-Ribose 1-phosphate + H+ (R02295, EC 2.4.2.1). Catalysed by purine-nucleoside phosphorylase: deoD.
* NAD+ <=> NADP+. ATP + NAD+ <=> ADP + NADP+ (R00104, EC 2.7.1.23). Catalysed by NAD+ kinase: HPOKI673_07720.
* NAD+ <=> Nicotinamide. NAD+ + Histone N6-acetyl-L-lysine + H2O <=> Nicotinamide + Histone-L-lysine + O-Acetyl-ADP-ribose + H+ (R10633, EC 2.3.1.286). Catalysed by NAD-dependent protein deacetylase/lipoamidase: HPOKI673_06335.
* NAD+ <=> Nicotinamide. NAD+ + Protein N6-acetyl-L-lysine + H2O <=> Nicotinamide + Protein lysine + O-Acetyl-ADP-ribose + H+ (R10634, EC 2.3.1.286). Catalysed by NAD-dependent protein deacetylase/lipoamidase: HPOKI673_06335.
* dGDP <=> dGMP. ATP + dGMP <=> ADP + dGDP (R02090, EC 2.7.4.8). Catalysed by guanylate kinase: HPOKI673_01715.
* L-Alanine <=> Pyruvate. L-Alanine + NAD+ + H2O <=> Pyruvate + Ammonia + NADH + H+ (R00396, EC 1.4.1.1). Catalysed by alanine dehydrogenase: HPOKI673_07705.
* L-Alanine <=> D-Alanine (R00401, EC 5.1.1.1). Catalysed by alanine racemase: HPOKI673_04765.
* 4-Guanidinobutanamide <=> 4-Guanidinobutanoate. 4-Guanidinobutanamide + H2O <=> 4-Guanidinobutanoate + Ammonia (R03180, EC 3.5.1.4). Catalysed by amidase: amiE.
* Indole <=> L-Tryptophan. L-Serine + Indole <=> L-Tryptophan + H2O (R00674, EC 4.2.1.20). Catalysed by tryptophan synthase alpha chain: HPOKI673_06425; tryptophan synthase beta chain: HPOKI673_06430.
* O-Phospho-L-serine <=> L-Cysteine. O-Phospho-L-serine + Hydrogen sulfide <=> L-Cysteine + Orthophosphate (R07274, EC 2.5.1.47). Catalysed by cysteine synthase: HPOKI673_00615.
* Thiamine <=> 5-(2-Hydroxyethyl)-4-methylthiazole + 4-Amino-5-hydroxymethyl-2-methylpyrimidine. Thiamine + H2O <=> 4-Amino-5-hydroxymethyl-2-methylpyrimidine + 5-(2-Hydroxyethyl)-4-methylthiazole + H+ (R02133, EC 3.5.99.2). Catalysed by thiaminase (transcriptional activator TenA): HPOKI673_06495.
* 4-Amino-5-aminomethyl-2-methylpyrimidine <=> 4-Amino-5-hydroxymethyl-2-methylpyrimidine. 4-Amino-5-aminomethyl-2-methylpyrimidine + H2O <=> 4-Amino-5-hydroxymethyl-2-methylpyrimidine + Ammonia (R09993, EC 3.5.99.2). Catalysed by thiaminase (transcriptional activator TenA): HPOKI673_06495.
* Thymidine <=> dTMP. dTMP + H2O <=> Thymidine + Orthophosphate (R01569, EC 3.1.3.5). Catalysed by 5'/3'-nucleotidase: HPOKI673_04710.
* 7,8-Diaminononanoate <=> 8-Amino-7-(carboxyamino)nonanoate. 7,8-Diaminononanoate + CO2 <=> 8-Amino-7-(carboxyamino)nonanoate (R12933, EC 6.3.3.3). Catalysed by dethiobiotin synthetase: HPOKI673_07875.
* Biotin <=> Biotinyl-5'-AMP. ATP + Biotin <=> Diphosphate + Biotinyl-5'-AMP (R01074, EC 6.3.4.15). Catalysed by BirA family transcriptional regulator, biotin operon repressor / biotin---[acetyl-CoA-carboxylase] ligase: HPOKI673_05665.
* Biotinyl-5'-AMP <=> Holo-[carboxylase]. Biotinyl-5'-AMP + Apo-[carboxylase] <=> AMP + Holo-[carboxylase] (R05145, EC 6.3.4.15). Catalysed by BirA family transcriptional regulator, biotin operon repressor / biotin---[acetyl-CoA-carboxylase] ligase: HPOKI673_05665.
* Urea <=> HCO3-. Urea + 2 H2O <=> HCO3- + 2 Ammonia (R13420, EC 3.5.1.5). Catalysed by urease subunit alpha: HPOKI673_00420; urease subunit gamma/beta: HPOKI673_00425.
* HCO3- <=> CO2. HCO3- + H+ <=> CO2 + H2O (R10092, EC 4.2.1.1). Catalysed by carbonic anhydrase: HPOKI673_08035; carbonic anhydrase: HPOKI673_05930.
* Reduced FMN <=> Prenylated FMNH2. Dimethylallyl phosphate + Reduced FMN <=> Prenylated FMNH2 + Orthophosphate (R11225, EC 2.5.1.129). Catalysed by flavin prenyltransferase: HPOKI673_07375.
* Trimethylamine <=> Trimethylamine N-oxide. Trimethylamine + 2 Ferricytochrome c + H2O <=> Trimethylamine N-oxide + 2 Ferrocytochrome c + 2 H+ (R02560, EC 1.7.2.3). Catalysed by trimethylamine-N-oxide reductase (cytochrome c): HPOKI673_05180.
* Molybdoenzyme molybdenum cofactor <=> Guanylyl molybdenum cofactor. Molybdoenzyme molybdenum cofactor + GTP <=> Guanylyl molybdenum cofactor + Diphosphate (R11581, EC 2.7.7.77). Catalysed by molybdenum cofactor guanylyltransferase: HPOKI673_03895.
* Propanoate <=> Propanoyl phosphate. ATP + Propanoate <=> ADP + Propanoyl phosphate (R01353, EC 2.7.2.1). Catalysed by acetate kinase: HPOKI673_04590.
* Agmatine <=> N-Carbamoylputrescine. Agmatine + H2O <=> N-Carbamoylputrescine + Ammonia (R01416, EC 3.5.3.12). Catalysed by agmatine deiminase: HPOKI673_07780.
* N-Carbamoylputrescine <=> Putrescine. N-Carbamoylputrescine + H2O <=> Putrescine + CO2 + Ammonia (R01152, EC 3.5.1.53). Catalysed by N-carbamoylputrescine amidase: HPOKI673_03825.
* Agmatine <=> N1-[(S)-3-amino-3-carboxypropyl]agmatine. N1-[(S)-3-amino-3-carboxypropyl]agmatine + NADP+ + H2O <=> Agmatine + L-Aspartate 4-semialdehyde + NADPH + H+ (R13291, EC 1.5.1.55). Catalysed by carboxyaminopropylagmatine dehydrogenase: HPOKI673_07540.
* N1-[(S)-3-amino-3-carboxypropyl]agmatine <=> N1-(3-Aminopropyl)agmatine. N1-[(S)-3-amino-3-carboxypropyl]agmatine <=> N1-(3-Aminopropyl)agmatine + CO2 (R13284, EC 4.1.1.127). Catalysed by carboxyaminopropylagmatine decarboxylase: HPOKI673_07930.
* L-Glutamate 5-semialdehyde <=> L-Glutamate. L-Glutamate 5-semialdehyde + NAD+ + H2O <=> L-Glutamate + NADH + H+ (R00245, EC 1.2.1.88). Catalysed by RHH-type transcriptional regulator, proline utilization regulon repressor / proline dehydrogenase / delta 1-pyrroline-5-carboxylate dehydrogenase: HPOKI673_00325.
* sn-Glycerol 3-phosphate <=> Glycerone phosphate. sn-Glycerol 3-phosphate + NAD+ <=> Glycerone phosphate + NADH + H+ (R00842, EC 1.1.1.94). Catalysed by glycerol-3-phosphate dehydrogenase (NAD(P)+): HPOKI673_04890.
* sn-Glycerol 3-phosphate <=> Glycerone phosphate. sn-Glycerol 3-phosphate + NADP+ <=> Glycerone phosphate + NADPH + H+ (R00844, EC 1.1.1.94). Catalysed by glycerol-3-phosphate dehydrogenase (NAD(P)+): HPOKI673_04890.
* sn-Glycerol 3-phosphate <=> 1-Acyl-sn-glycerol 3-phosphate. Acyl phosphate + sn-Glycerol 3-phosphate <=> 1-Acyl-sn-glycerol 3-phosphate + Orthophosphate (R12241, EC 2.3.1.275). Catalysed by acyl phosphate:glycerol-3-phosphate acyltransferase: HPOKI673_07550.
* 1-Organyl-2-lyso-sn-glycero-3-phosphocholine <=> 1-Radyl-2-acyl-sn-glycero-3-phosphocholine. 1-Radyl-2-acyl-sn-glycero-3-phosphocholine + H2O <=> 1-Organyl-2-lyso-sn-glycero-3-phosphocholine + Carboxylate (R07387, EC 3.1.1.4). Catalysed by phospholipase A1/A2: HPOKI673_02695.
* 1,2-Diacyl-sn-glycerol <=> Phosphatidate. ATP + 1,2-Diacyl-sn-glycerol <=> ADP + Phosphatidate (R02240, EC 2.7.1.107). Catalysed by diacylglycerol kinase (ATP): HPOKI673_03540.
* CDP-diacylglycerol <=> Phosphatidylglycerophosphate. CDP-diacylglycerol + sn-Glycerol 3-phosphate <=> CMP + Phosphatidylglycerophosphate (R01801, EC 2.7.8.5). Catalysed by CDP-diacylglycerol---glycerol-3-phosphate 3-phosphatidyltransferase: HPOKI673_02255.
* Phosphatidylglycerophosphate <=> Phosphatidylglycerol. Phosphatidylglycerophosphate + H2O <=> Phosphatidylglycerol + Orthophosphate (R02029, EC 3.1.3.27). Catalysed by phosphatidylglycerophosphatase A: HPOKI673_03720.
* D-Glucose 6-phosphate <=> D-Glucose. ATP + D-Glucose <=> ADP + D-Glucose 6-phosphate (R00299, EC 2.7.1.2). Catalysed by glucokinase: HPOKI673_05475.
* D-Glucose 6-phosphate <=> D-Fructose 6-phosphate (R00771, EC 5.3.1.9). Catalysed by glucose-6-phosphate isomerase: HPOKI673_05810.
* Glutathione <=> Cys-Gly. Glutathione + H2O <=> Cys-Gly + L-Glutamate (R00494, EC 3.4.19.13). Catalysed by gamma-glutamyltranspeptidase / glutathione hydrolase: HPOKI673_05555.
* Cys-Gly <=> Glycine + L-Cysteine. Cys-Gly + H2O <=> L-Cysteine + Glycine (R00899, EC 3.4.11.1). Catalysed by leucyl aminopeptidase: HPOKI673_02900.
* Glutathione <=> (5-L-Glutamyl)-L-amino acid. Glutathione + L-Amino acid <=> Cys-Gly + (5-L-Glutamyl)-L-amino acid (R01262, EC 2.3.2.2). Catalysed by gamma-glutamyltranspeptidase / glutathione hydrolase: HPOKI673_05555.
* R-S-Glutathione <=> R-S-Cysteinylglycine. R-S-Glutathione + H2O <=> R-S-Cysteinylglycine + L-Glutamate (R03916, EC 2.3.2.2). Catalysed by gamma-glutamyltranspeptidase / glutathione hydrolase: HPOKI673_05555.
* R-S-Cysteinylglycine <=> S-Substituted L-cysteine. R-S-Cysteinylglycine + H2O <=> S-Substituted L-cysteine + Glycine (R04951, EC 3.4.11.1). Catalysed by leucyl aminopeptidase: HPOKI673_02900.
* L-Fuculose 1-phosphate <=> Glycerone phosphate. L-Fuculose 1-phosphate <=> Glycerone phosphate + (S)-Lactaldehyde (R02262, EC 4.1.2.17). Catalysed by L-fuculose-phosphate aldolase: HPOKI673_00640.
* Nitroalkane <=> Nitrite. Ethylnitronate + Oxygen + Reduced FMN <=> Acetaldehyde + Nitrite + FMN + H2O (R00025, EC 1.13.12.16). Catalysed by nitronate monooxygenase: HPOKI673_03915.
* 4-Hydroxy-2-oxoglutarate <=> Glyoxylate. 4-Hydroxy-2-oxoglutarate <=> Pyruvate + Glyoxylate (R00470, EC 4.1.3.42). Catalysed by 2-dehydro-3-deoxyphosphogluconate aldolase / (4S)-4-hydroxy-2-oxoglutarate aldolase: HPOKI673_05455.
* L-Asparagine <=> L-Aspartate. L-Asparagine + H2O <=> L-Aspartate + Ammonia (R00485, EC 3.5.1.1). Catalysed by L-asparaginase: ansB (HPOKI673_03645).
* Formamide <=> Ammonia. Formamide + H2O <=> Formate + Ammonia (R00524, EC 3.5.1.49). Catalysed by formamidase: amiF (HPOKI673_06215).
* ITP <=> IDP. ATP + IDP <=> ADP + ITP (R00722, EC 2.7.4.6). Catalysed by nucleoside-diphosphate kinase: ndk.
* Ethanol <=> Acetaldehyde. Ethanol + NADP+ <=> Acetaldehyde + NADPH + H+ (R00746, EC 1.1.1.2). Catalysed by alcohol dehydrogenase (NADP+): HPOKI673_05480.
* 2-Oxosuccinamate <=> Oxaloacetate. 2-Oxosuccinamate + H2O <=> Oxaloacetate + Ammonia (R00348, EC 3.5.1.3). Catalysed by omega-amidase: HPOKI673_01660.
* Acyl-[acyl-carrier protein] <=> trans-2,3-Dehydroacyl-[acyl-carrier protein]. Acyl-[acyl-carrier protein] + NADP+ <=> trans-2,3-Dehydroacyl-[acyl-carrier protein] + NADPH + H+ (R01404, EC 1.3.1.10). Catalysed by enoyl-[acyl-carrier protein] reductase I: HPOKI673_01050.
* Deoxycytidine <=> dCMP. dCMP + H2O <=> Deoxycytidine + Orthophosphate (R01664, EC 3.1.3.5). Catalysed by 5'/3'-nucleotidase: HPOKI673_04710.
* (R)-S-Lactoylglutathione <=> (R)-Lactate. (R)-S-Lactoylglutathione + H2O <=> Glutathione + (R)-Lactate (R01736, EC 3.1.2.6). Catalysed by hydroxyacylglutathione hydrolase: HPOKI673_04120.
* Arachidonate <=> Phosphatidylcholine. Phosphatidylcholine + H2O <=> 1-Acyl-sn-glycero-3-phosphocholine + Arachidonate (R01317, EC 3.1.1.4). Catalysed by phospholipase A1/A2: HPOKI673_02695.
* Nicotinamide-beta-riboside <=> Nicotinamide. Nicotinamide-beta-riboside + Orthophosphate <=> Nicotinamide + alpha-D-Ribose 1-phosphate (R02294, EC 2.4.2.1). Catalysed by purine-nucleoside phosphorylase: deoD.
* Nicotinamide-beta-riboside <=> Nicotinamide D-ribonucleotide. Nicotinamide D-ribonucleotide + H2O <=> Nicotinamide-beta-riboside + Orthophosphate (R02323, EC 3.1.3.5). Catalysed by 5'/3'-nucleotidase: HPOKI673_04710.
* Nicotinamide D-ribonucleotide <=> NAD+. ATP + Nicotinamide D-ribonucleotide <=> Diphosphate + NAD+ (R00137, EC 2.7.7.18). Catalysed by nicotinate-nucleotide adenylyltransferase: HPOKI673_06740.
* Deoxyuridine <=> dUMP. dUMP + H2O <=> Deoxyuridine + Orthophosphate (R02102, EC 3.1.3.5). Catalysed by 5'/3'-nucleotidase: HPOKI673_04710.
* Deoxyuridine <=> Uracil. Deoxyuridine + Orthophosphate <=> Uracil + 2-Deoxy-D-ribose 1-phosphate (R02484, EC 2.4.2.1). Catalysed by purine-nucleoside phosphorylase: deoD.
* beta-D-Fructose 6-phosphate <=> alpha-D-Glucose 6-phosphate. alpha-D-Glucose 6-phosphate <=> beta-D-Fructose 6-phosphate (R02740, EC 5.3.1.9). Catalysed by glucose-6-phosphate isomerase: HPOKI673_05810.
* 2-Deoxy-D-ribose 1-phosphate <=> 2-Deoxy-D-ribose 5-phosphate (R02749, EC 5.4.2.7). Catalysed by phosphopentomutase: HPOKI673_05885.
* 3-Oxoacyl-[acyl-carrier protein] <=> (3R)-3-Hydroxyacyl-[acyl-carrier protein]. (3R)-3-Hydroxyacyl-[acyl-carrier protein] + NADP+ <=> 3-Oxoacyl-[acyl-carrier protein] + NADPH + H+ (R02767, EC 1.1.1.100). Catalysed by 3-oxoacyl-[acyl-carrier protein] reductase: HPOKI673_02855.
* (3R)-3-Hydroxyacyl-[acyl-carrier protein] <=> trans-2,3-Dehydroacyl-[acyl-carrier protein]. (3R)-3-Hydroxyacyl-[acyl-carrier protein] <=> trans-2,3-Dehydroacyl-[acyl-carrier protein] + H2O (R10208, EC 4.2.1.59). Catalysed by 3-hydroxyacyl-[acyl-carrier-protein] dehydratase: HPOKI673_06925.
* UDP-N-acetylmuramoyl-L-alanine <=> UDP-N-acetylmuramoyl-L-alanyl-D-glutamate. ATP + UDP-N-acetylmuramoyl-L-alanine + D-Glutamate <=> ADP + Orthophosphate + UDP-N-acetylmuramoyl-L-alanyl-D-glutamate (R02783, EC 6.3.2.9). Catalysed by UDP-N-acetylmuramoylalanine--D-glutamate ligase: HPOKI673_02665.
* UDP-N-acetylmuramoyl-L-alanyl-gamma-D-glutamyl-L-lysine <=> UDPMurNAc(oyl-L-Ala-D-gamma-Glu-L-Lys-D-Ala-D-Ala). ATP + UDP-N-acetylmuramoyl-L-alanyl-gamma-D-glutamyl-L-lysine + D-Alanyl-D-alanine <=> ADP + Orthophosphate + UDPMurNAc(oyl-L-Ala-D-gamma-Glu-L-Lys-D-Ala-D-Ala) (R04573, EC 6.3.2.10). Catalysed by UDP-N-acetylmuramoyl-tripeptide--D-alanyl-D-alanine ligase: HPOKI673_03735.
* UDPMurNAc(oyl-L-Ala-D-gamma-Glu-L-Lys-D-Ala-D-Ala) <=> MurAc(oyl-L-Ala-D-gamma-Glu-L-Lys-D-Ala-D-Ala)-diphospho-undecaprenol. UDPMurNAc(oyl-L-Ala-D-gamma-Glu-L-Lys-D-Ala-D-Ala) + di-trans,poly-cis-Undecaprenyl phosphate <=> UMP + MurAc(oyl-L-Ala-D-gamma-Glu-L-Lys-D-Ala-D-Ala)-diphospho-undecaprenol (R05629, EC 2.7.8.13). Catalysed by phospho-N-acetylmuramoyl-pentapeptide-transferase: HPOKI673_02660.
* MurAc(oyl-L-Ala-D-gamma-Glu-L-Lys-D-Ala-D-Ala)-diphospho-undecaprenol <=> Undecaprenyl-diphospho-N-acetylmuramoyl-(N-acetylglucosamine)-L-alanyl-gamma-D-glutamyl-L-lysyl-D-alanyl-D-alanine. MurAc(oyl-L-Ala-D-gamma-Glu-L-Lys-D-Ala-D-Ala)-diphospho-undecaprenol + UDP-N-acetyl-alpha-D-glucosamine <=> Undecaprenyl-diphospho-N-acetylmuramoyl-(N-acetylglucosamine)-L-alanyl-gamma-D-glutamyl-L-lysyl-D-alanyl-D-alanine + UDP (R05662, EC 2.4.1.227). Catalysed by UDP-N-acetylglucosamine--N-acetylmuramyl-(pentapeptide) pyrophosphoryl-undecaprenol N-acetylglucosamine transferase: HPOKI673_05750.
* Pantetheine <=> Pantetheine 4'-phosphate. ATP + Pantetheine <=> ADP + Pantetheine 4'-phosphate (R02971, EC 2.7.1.33). Catalysed by type III pantothenate kinase: HPOKI673_04375.
* UDP-N-acetylmuramoyl-L-alanine <=> UDP-N-acetylmuramate. ATP + UDP-N-acetylmuramate + L-Alanine <=> ADP + Orthophosphate + UDP-N-acetylmuramoyl-L-alanine (R03193, EC 6.3.2.8). Catalysed by UDP-N-acetylmuramate--alanine ligase: HPOKI673_03170.
* 2',3'-Cyclic AMP <=> 3'-AMP. 2',3'-Cyclic AMP + H2O <=> 3'-AMP (R03537, EC 3.1.4.16). Catalysed by 2',3'-cyclic-nucleotide 2'-phosphodiesterase / 3'-nucleotidase: HPOKI673_00600, HPOKI673_06220.
* 3'-AMP <=> Adenosine. 3'-AMP + H2O <=> Adenosine + Orthophosphate (R01562, EC 3.1.3.6). Catalysed by 2',3'-cyclic-nucleotide 2'-phosphodiesterase / 3'-nucleotidase: HPOKI673_00600, HPOKI673_06220; 5'/3'-nucleotidase: HPOKI673_04710.
* 2',3'-Cyclic UMP <=> 3'-UMP. 2',3'-Cyclic UMP + H2O <=> 3'-UMP (R03538, EC 3.1.4.16). Catalysed by 2',3'-cyclic-nucleotide 2'-phosphodiesterase / 3'-nucleotidase: HPOKI673_00600, HPOKI673_06220.
* 3'-UMP <=> Uridine. 3'-UMP + H2O <=> Uridine + Orthophosphate (R01877, EC 3.1.3.6). Catalysed by 2',3'-cyclic-nucleotide 2'-phosphodiesterase / 3'-nucleotidase: HPOKI673_00600, HPOKI673_06220; 5'/3'-nucleotidase: HPOKI673_04710.
* Carbamate <=> Carbamoyl phosphate. ATP + Carbamate <=> ADP + Carbamoyl phosphate (R01395, EC 6.3.5.5). Catalysed by carbamoyl-phosphate synthase large subunit: HPOKI673_04655; carbamoyl-phosphate synthase small subunit: HPOKI673_06210.
* D-Allose 6-phosphate <=> D-Allulose 6-phosphate (R09030, EC 5.3.1.6). Catalysed by ribose 5-phosphate isomerase B: HPOKI673_02920.
* Selenophosphoric acid <=> L-Selenocysteinyl-tRNA(Sec). L-Seryl-tRNA(Sec) + Selenophosphoric acid <=> L-Selenocysteinyl-tRNA(Sec) + Orthophosphate (R08219, EC 2.9.1.1). Catalysed by L-seryl-tRNA(Ser) seleniumtransferase: HPOKI673_07570.
* Linoleate <=> Phosphatidylcholine. Phosphatidylcholine + H2O <=> 1-Acyl-sn-glycero-3-phosphocholine + Linoleate (R07064, EC 3.1.1.4). Catalysed by phospholipase A1/A2: HPOKI673_02695.
* Glutaminyl-tRNA <=> L-Glutamyl-tRNA(Gln). Glutaminyl-tRNA + L-Glutamate + Orthophosphate + ADP <=> L-Glutamyl-tRNA(Gln) + L-Glutamine + ATP + H2O (R03905, EC 6.3.5.7). Catalysed by aspartyl-tRNA(Asn)/glutamyl-tRNA(Gln) amidotransferase subunit A: gatA (HPOKI673_04230); aspartyl-tRNA(Asn)/glutamyl-tRNA(Gln) amidotransferase subunit B: gatB (HPOKI673_03345); aspartyl-tRNA(Asn)/glutamyl-tRNA(Gln) amidotransferase subunit C: HPOKI673_04945.
* L-Glutamyl-tRNA(Gln) <=> L-Glutamate. ATP + L-Glutamate + tRNA(Gln) <=> AMP + Diphosphate + L-Glutamyl-tRNA(Gln) (R03651, EC 6.1.1.24). Catalysed by nondiscriminating glutamyl-tRNA synthetase: HPOKI673_03270.
* 2',3'-Cyclic CMP <=> 3'-CMP. 2',3'-Cyclic CMP + H2O <=> 3'-CMP (R03929, EC 3.1.4.16). Catalysed by 2',3'-cyclic-nucleotide 2'-phosphodiesterase / 3'-nucleotidase: HPOKI673_00600, HPOKI673_06220.
* 3'-CMP <=> Cytidine. 3'-CMP + H2O <=> Cytidine + Orthophosphate (R02370, EC 3.1.3.6). Catalysed by 2',3'-cyclic-nucleotide 2'-phosphodiesterase / 3'-nucleotidase: HPOKI673_00600, HPOKI673_06220; 5'/3'-nucleotidase: HPOKI673_04710.
* L-Selenocystathionine <=> Selenohomocysteine. L-Selenocystathionine + H2O <=> Selenohomocysteine + Ammonia + Pyruvate (R04941, EC 4.4.1.13). Catalysed by cysteine-S-conjugate beta-lyase: HPOKI673_00610.
* L-Selenomethionine <=> Selenomethionyl-tRNA(Met). ATP + L-Selenomethionine + tRNA(Met) <=> AMP + Diphosphate + Selenomethionyl-tRNA(Met) (R04773, EC 6.1.1.10). Catalysed by methionyl-tRNA synthetase: HPOKI673_05120.
* 2',3'-Cyclic GMP <=> Guanosine 3'-phosphate. 2',3'-Cyclic GMP + H2O <=> Guanosine 3'-phosphate (R05135, EC 3.1.4.16). Catalysed by 2',3'-cyclic-nucleotide 2'-phosphodiesterase / 3'-nucleotidase: HPOKI673_00600, HPOKI673_06220.
* Guanosine 3'-phosphate <=> Guanosine. Guanosine 3'-phosphate + H2O <=> Guanosine + Orthophosphate (R02148, EC 3.1.3.6). Catalysed by 2',3'-cyclic-nucleotide 2'-phosphodiesterase / 3'-nucleotidase: HPOKI673_00600, HPOKI673_06220; 5'/3'-nucleotidase: HPOKI673_04710.
* 1-(1-Alkenyl)-sn-glycero-3-phosphoethanolamine <=> O-1-Alk-1-enyl-2-acyl-sn-glycero-3-phosphoethanolamine. O-1-Alk-1-enyl-2-acyl-sn-glycero-3-phosphoethanolamine + H2O <=> 1-(1-Alkenyl)-sn-glycero-3-phosphoethanolamine + Carboxylate (R07379, EC 3.1.1.4). Catalysed by phospholipase A1/A2: HPOKI673_02695.
* (S)-2-Aminobutanoate <=> 2-Oxobutanoate. (S)-2-Aminobutanoate + 2-Oxoglutarate <=> 2-Oxobutanoate + L-Glutamate (R10991, EC 2.6.1.42). Catalysed by branched-chain amino acid aminotransferase: HPOKI673_07335.
* H. pylori KDO2-lipid IVA <=> Stearoyl-KDO2-lipid IVA. Octadecanoyl-[acyl-carrier protein] + H. pylori KDO2-lipid IVA <=> Stearoyl-KDO2-lipid IVA + Acyl-carrier protein (R12193, EC 2.3.1.-). Catalysed by Kdo2-lipid IVA lauroyltransferase/acyltransferase: HPOKI673_01515.
* Stearoyl-KDO2-lipid IVA <=> H. pylori KDO2-lipid A. Tetradecanoyl-[acp] + Stearoyl-KDO2-lipid IVA <=> H. pylori KDO2-lipid A + Acyl-carrier protein (R12194, EC 2.3.1.-). Catalysed by Kdo2-lipid IVA 3' secondary acyltransferase: HPOKI673_01465.
* Acyl-[acyl-carrier protein] <=> Acyl phosphate. Acyl-[acyl-carrier protein] + Orthophosphate <=> Acyl phosphate + Acyl-carrier protein (R12240, EC 2.3.1.274). Catalysed by phosphate acyltransferase: HPOKI673_01080.
* Acyl-[acyl-carrier protein] + Malonyl-[acyl-carrier protein] <=> 3-Oxoacyl-[acyl-carrier protein] + CO2 + Acyl-carrier protein (R02768, EC 2.3.1.179). Catalysed by 3-oxoacyl-[acyl-carrier-protein] synthase II: HPOKI673_02840.

## Other genes on the map
* HPOKI673_00795: cytochrome oxidase subunit I [K00404; EC 7.1.1.9]
* HPOKI673_00805: cytochrome B561 [K00407]
* HPOKI673_00195: ubiquinol cytochrome C oxidoreductase [K00411; EC 7.1.1.8]
* HPOKI673_06090: F0F1 ATP synthase subunit C [K02110]
* HPOKI673_05635: F0F1 ATP synthase subunit alpha [K02111; EC 7.1.2.2, 7.2.2.1]
* HPOKI673_05625: F0F1 ATP synthase subunit beta [K02112; EC 7.1.2.2, 7.2.2.1]
* HPOKI673_01510: glycosyl transferase family 1 [K02841; EC 2.4.99.23]
* HPOKI673_05950: ADP-heptose--LPS heptosyltransferase [K02843; EC 2.4.99.24]
* HPOKI673_00875: lipopolysaccharide 1,2-glucosyltransferase [K03279; EC 2.4.1.58]
* HPOKI673_07040: lipopolysaccharide 1,2-glucosyltransferase [K03279; EC 2.4.1.58]
* HPOKI673_00165: cell division protein FstI [K03587; EC 3.4.16.4]
* HPOKI673_03045: penicillin-binding protein 1A [K05366; EC 2.4.99.28, 3.4.16.4]
* HPOKI673_00125: penicillin-binding protein 2 [K05515; EC 3.4.16.4]
* HPOKI673_06155: cytochrome C biogenesis protein CcmH [K08738]

## Modules complete in this genome
* Cysteine biosynthesis, serine => cysteine (M00021)
* Shikimate pathway, phosphoenolpyruvate + erythrose-4P => chorismate (M00022)
* Tryptophan biosynthesis, chorismate => tryptophan (M00023)
* Adenine ribonucleotide biosynthesis, IMP => ADP,ATP (M00049)
* Guanine ribonucleotide biosynthesis, IMP => GDP,GTP (M00050)
* Pyrimidine ribonucleotide biosynthesis, UMP => UDP/UTP,CDP/CTP (M00052)
* Cytochrome c oxidase, cbb3-type (M00156)
* Deoxyribonucleotide biosynthesis, ADP/GDP/CDP/UDP => dATP/dGTP/dCTP/dUTP (M00053)
* CMP-KDO biosynthesis, ribulose-5P => CMP-KDO (M00063)
* ADP-LDmanHep biosynthesis, sedoheptulose-7P => ADP-LDmanHep (M00064)
* NADH:quinone oxidoreductase, prokaryotes (M00144)
* Citrate cycle, first carbon oxidation, oxaloacetate => 2-oxoglutarate (M00010)
* PRPP biosynthesis, ribose-5P => PRPP (M00005)
* Pentose phosphate pathway, non-oxidative phase, fructose-6P => ribose-5P (M00007)
* Entner-Doudoroff pathway, glucose-6P => glyceraldehyde-3P + pyruvate (M00008)
* Threonine biosynthesis, aspartate => homoserine => threonine (M00018)
* Coenzyme A biosynthesis, pantothenate => CoA (M00120)
* Heme biosynthesis, plants and bacteria, glutamate => heme (M00121)
* Biotin biosynthesis, pimeloyl-ACP/CoA => biotin (M00123)
* Cytochrome bc1 complex respiratory unit (M00151)
* UDP-Glc biosynthesis, Glc => UDP-Glc (M00549)
* F-type ATPase, prokaryotes and chloroplasts (M00157)
* Phosphate acetyltransferase-acetate kinase pathway, acetyl-CoA => acetate (M00579)
* Fatty acid biosynthesis, elongation (M00083)
* Pyruvate oxidation, pyruvate => acetyl-CoA (M00307)
* Phosphatidylethanolamine (PE) biosynthesis, PA => PS => PE (M00093)
* KDO2-lipid A biosynthesis, Raetz pathway, non-LpxL-LpxM type (M00866)
* Menaquinone biosynthesis, modified futalosine pathway (M00931)
* Pyrimidine deoxyribonucleotide biosynthesis, UDP => dTTP (M00938)
* Proline degradation, proline => glutamate (M00970)
* UDP-GlcNAc biosynthesis, prokaryotes, Fru-6P => UDP-GlcNAc (M00909)
* UDP-MurNAc biosynthesis, Fru-6P => UDP-MurNAc (M00995)
* GDP-L-Fuc biosynthesis, GDP-Man => GDP-L-Fuc (M01016)
* PreQ1 biosynthesis, GTP => 7-Aminomethyl-7-deazaguanine (M00988)
* CMP-Pse5Ac7Ac biosynthesis, UDP-GlcNAc => CMP-Pse5Ac7Ac (M01007)

## Related pathways
* Glycolysis / Gluconeogenesis; Citrate cycle (TCA cycle); Pentose phosphate pathway; Pentose and glucuronate interconversions; Fructose and mannose metabolism; Galactose metabolism; Fatty acid biosynthesis; Fatty acid degradation; Secondary bile acid biosynthesis; Ubiquinone and other terpenoid-quinone biosynthesis; Oxidative phosphorylation; Arginine biosynthesis; Purine metabolism; Pyrimidine metabolism; Alanine, aspartate and glutamate metabolism; Glycine, serine and threonine metabolism; Monobactam biosynthesis; Cysteine and methionine metabolism; Valine, leucine and isoleucine degradation; Valine, leucine and isoleucine biosynthesis; Lysine biosynthesis; Arginine and proline metabolism; Phenylalanine metabolism; Benzoate degradation; Tryptophan metabolism; Phenylalanine, tyrosine and tryptophan biosynthesis; Novobiocin biosynthesis; beta-Alanine metabolism; Taurine and hypotaurine metabolism; Selenocompound metabolism; Cyanoamino acid metabolism; D-Amino acid metabolism; Glutathione metabolism; Starch and sucrose metabolism; Amino sugar and nucleotide sugar metabolism; Streptomycin biosynthesis; Lipopolysaccharide biosynthesis; O-Antigen nucleotide sugar biosynthesis; O-Antigen repeat unit biosynthesis; Exopolysaccharide biosynthesis; Peptidoglycan biosynthesis; Teichoic acid biosynthesis; Glycerolipid metabolism; Glycerophospholipid metabolism; Ether lipid metabolism; alpha-Linolenic acid metabolism; Pyruvate metabolism; Aminobenzoate degradation; Glyoxylate and dicarboxylate metabolism; Propanoate metabolism; Styrene degradation; Butanoate metabolism; One carbon pool by folate; Methane metabolism; Carbon fixation by Calvin cycle; Other carbon fixation pathways; Thiamine metabolism; Riboflavin metabolism; Vitamin B6 metabolism; Nicotinate and nicotinamide metabolism; Pantothenate and CoA biosynthesis; Biotin metabolism; Folate biosynthesis; Porphyrin metabolism; Terpenoid backbone biosynthesis; Nitrogen metabolism; Sulfur metabolism; Biosynthesis of various plant secondary metabolites
